AGORA2 Escherichia coli KTE26: Aminobenzoate degradation
Organism: Escherichia coli KTE26
6 reactions and 8 genes.

1. 4 hydroxybenzoate carboxy lyase phenol forming (4HBZCL)
   4-hydroxybenzoate + proton <-> Carbon dioxide + Phenol  (cytosol)
   Genes: WEK_RS00740

2. 4-Nitrophenyl phosphate phosphohydrolase (4NTPPH2), EC 3.1.3.1, 3.1.3.2, 3.1.3.41
   4-nitrophenyl phosphate(2-) + Water -> proton + hydrogenphosphate + 4-Hydroxynitrobenzene, p-Nitrophenol  (cytosol)
   Genes: (WEK_RS20800 or WP_000814390.1) or WP_000114248.1

3. ATP:anthranilate N-adenylyltransferase (AAT)
   anthranilate + ATP <-> N-Adenylylanthranilate + Diphosphate  (cytosol)
   Genes: WEK_RS22045

4. 4-aminobenzoate,NADPH:oxygen oxidoreductase (1-hydroxylating, decarboxylating) (ABZOOR)
   4-Aminobenzoate + 2 proton + Nicotinamide adenine dinucleotide phosphate - reduced + O2 -> 4-Aminophenol + Carbon dioxide + Water + Nicotinamide adenine dinucleotide phosphate  (cytosol)
   Genes: WEK_RS23155 or WP_001175460.1

5. 4-aminobenzoate,NADH:oxygen oxidoreductase (1-hydroxylating, decarboxylating) (ABZOR)
   4-Aminobenzoate + 2 proton + Nicotinamide adenine dinucleotide - reduced + O2 -> 4-Aminophenol + Carbon dioxide + Water + Nicotinamide adenine dinucleotide  (cytosol)
   Genes: WP_001175460.1 or WEK_RS23155

6. Acylamide aminohydrolase (BZAMAH), EC 3.5.1.4
   Benzamide + Water -> benzoate + Ammonium  (cytosol)
   Genes: WEK_RS21650